2702.98 (emmamglass/bacterialvaginosis_interactions): genome-scale metabolic model of Gardnerella vaginalis
File 2702.98.sbml in the GitHub repository emmamglass/bacterialvaginosis_interactions.

The model has 804 reactions, 874 metabolites and 378 genes. Metabolites by compartment: cytosol 765, extracellular 109.
The model file names no subsystems; reactions are grouped by the subsystem or pathway that their identifiers have in BiGG, VMH, KEGG or MetaCyc, so a group may be only a fragment of its pathway.

Subsystems (reactions, genes):
- Exchange and demand reactions: 110, 0
- Reactions with no subsystem: 90, 41
- Transport: 68, 0
- Purine metabolism: 61, 55
- Pyrimidine metabolism: 34, 34
- Fatty acid biosynthesis: 33, 5
- Metabolism of xenobiotics by cytochrome P450: 20, 2
- Glycolysis / Gluconeogenesis: 17, 22
- Cysteine and methionine metabolism: 15, 17
- One carbon pool by folate: 14, 9
- Phenylalanine, tyrosine and tryptophan biosynthesis: 14, 14
- Pentose phosphate pathway: 14, 18
- Arginine and proline metabolism: 13, 11
- Amino sugar and nucleotide sugar metabolism: 13, 10
- Starch and sucrose metabolism: 12, 14
- Glycine, serine and threonine metabolism: 11, 12
- Alanine, aspartate and glutamate metabolism: 10, 13
- Nicotinate and nicotinamide metabolism: 10, 13
- Biosynthesis of unsaturated fatty acids: 10, 1
- Porphyrin and chlorophyll metabolism: 9, 12
- Pantothenate and CoA biosynthesis: 9, 7
- Terpenoid backbone biosynthesis: 9, 6
- Peptidoglycan biosynthesis: 8, 7
- Folate biosynthesis: 8, 4
- Thiamine metabolism: 7, 5
- Phenylalanine metabolism: 7, 9
- Ubiquinone and other terpenoid-quinone biosynthesis: 7, 4
- Fructose and mannose metabolism: 7, 7
- Streptomycin biosynthesis: 6, 6
- Glycerophospholipid metabolism: 6, 5
- Sphingolipid metabolism: 6, 4
- Drug metabolism - other enzymes: 6, 5
- Galactose metabolism: 5, 8
- Tyrosine metabolism: 5, 5
- Propanoate metabolism: 5, 6
- Glycerolipid metabolism: 4, 6
- Selenocompound metabolism: 4, 11
- Pyruvate metabolism: 4, 4
- Riboflavin metabolism: 4, 3
- Drug metabolism - cytochrome P450: 4, 2
- Vitamin B6 metabolism: 4, 2
- Valine, leucine and isoleucine degradation: 4, 3
- Lysine biosynthesis: 3, 5
- D-Glutamine and D-glutamate metabolism: 3, 5
- Nitrogen metabolism: 3, 6
- Glyoxylate and dicarboxylate metabolism: 3, 4
- Carbon fixation in photosynthetic organisms: 3, 4
- Valine, leucine and isoleucine biosynthesis: 3, 3
- Taurine and hypotaurine metabolism: 3, 2
- Aminobenzoate degradation: 3, 3
- Chloroalkane and chloroalkene degradation: 2, 4
- Cyanoamino acid metabolism: 2, 1
- Aminoacyl-tRNA biosynthesis: 2, 3
- Fatty Acid Degradation: 2, 3
- Fatty acid elongation: 2, 2
- Methane metabolism: 2, 2
- D-Alanine metabolism: 2, 3
- Glutathione metabolism: 2, 1
- Naphthalene degradation: 2, 2
- Butanoate metabolism: 2, 2
- Tryptophan metabolism: 2, 3
- Inositol phosphate metabolism: 2, 1
- Citrate cycle (TCA cycle): 2, 3
- Biotin metabolism: 2, 2
- Pentose and glucuronate interconversions: 2, 3
- Carotenoid biosynthesis: 2, 0
- archaetidylserine and archaetidylethanolamine biosynthesis: 2, 0
- hypotaurine degradation: 2, 0
- pyoverdine I biosynthesis: 2, 0
- superpathway of seleno-compound metabolism: 1, 2
- base-degraded thiamine salvage: 1, 1
- Phenylpropanoid biosynthesis: 1, 1
- lactose degradation II: 1, 1
- cyanate degradation: 1, 1
- Ascorbate and aldarate metabolism: 1, 1
- N-Glycan biosynthesis: 1, 1
- Biosynthesis of ansamycins: 1, 2
- Steroid hormone biosynthesis: 1, 1
- enterobacterial common antigen biosynthesis: 1, 1
- Butirosin and neomycin biosynthesis: 1, 1
- Glycosphingolipid biosynthesis - ganglio series: 1, 1
- Retinol metabolism: 1, 1
- Sulfur metabolism: 1, 1
- molybdenum cofactor biosynthesis: 1, 2
- Styrene degradation: 1, 2
- Chlorocyclohexane and chlorobenzene degradation: 1, 1
- S-methyl-5'-thioadenosine degradation III: 1, 1
- Histidine metabolism: 1, 1
- Synthesis and degradation of ketone bodies: 1, 1
- Limonene and pinene degradation: 1, 1
- Caprolactam degradation: 1, 1
- fructoselysine and psicoselysine degradation: 1, 0
- indole-3-acetate degradation: 1, 0
- L-methionine biosynthesis IV (archaea): 1, 0
- assimilatory sulfate reduction II: 1, 0
- cellulose degradation I (cellulosome): 1, 0
- L-proline biosynthesis II (from arginine): 1, 0
- superpathway of ergosterol biosynthesis I: 1, 0
- poly(ribitol phosphate) wall teichoic acid biosynthesis I (B. subtilis): 1, 0
- iron reduction and absorption: 1, 0
- nitrite-dependent anaerobic methane oxidation: 1, 0
- nitrogen fixation I (ferredoxin): 1, 0
- hydrogen production I: 1, 0
- nitrogen fixation II (flavodoxin): 1, 0

Biomass reaction Biomass Reaction: 0.4 Protein biosynthesis + 0.15 RNA transcription + 0.05 DNA replication + 0.05 Lipid + 0.2 Cell Wall polymer + 0.2 Cofactor Pool + 20 H2O + 20 ATP => Biomass + 20 ADP + 20 Phosphate